Xylene degradation - Thermus thermophilus SG0.5JP17-16
KEGG pathway tts00622
Organism: Thermus thermophilus SG0.5JP17-16 (Prokaryotes > Bacteria > Deinococcota > Thermus)
The steps and any description are KEGG's general ones. This genome's genes are matched to them by orthology.
Class: Metabolism > Xenobiotics biodegradation and metabolism

Reactions:
  4-Methylcatechol => 2-Hydroxy-5-methyl-cis,cis-muconic semialdehyde. 4-Methylcatechol + Oxygen <=> 2-Hydroxy-5-methyl-cis,cis-muconic semialdehyde (R05295, EC 1.13.11.2). Catalysed by catechol 2,3-dioxygenase: Ththe16_0806.
  2,3-Dihydroxytoluene => 2-Hydroxy-6-keto-2,4-heptadienoate. 2,3-Dihydroxytoluene + Oxygen <=> 2-Hydroxy-6-keto-2,4-heptadienoate (R04089, EC 1.13.11.2). Catalysed by catechol 2,3-dioxygenase: Ththe16_0806.
